Glutamate metabolism in Actinobacillus pleuropneumoniae serovar 1 str 4074
Subsystem of AGORA2 Actinobacillus pleuropneumoniae serovar 1 str 4074, a genome-scale metabolic model of Actinobacillus pleuropneumoniae serovar 1 str 4074, version 2.01. It holds 6 reactions and 7 genes.

1. D-Glutamate hydro-lyase (cyclizing) (GLUHL)
   D-Glutamate <=> 5-Oxo-D-proline + Water  (cytosol)
   Genes: APPSER1_RS05580

2. glutamate racemase (GLUR), EC 5.1.1.3
   D-Glutamate <=> L-glutamate  (cytosol)
   Genes: 228399.5.1973.peg
   MetaNetX MNXR31606

3. L-Alanine Transaminase (ALATA_L), EC 2.6.1.2
   2-Oxoglutarate + L-alanine <=> L-glutamate + Pyruvate  (cytosol)
   Genes: 228399.5.1158.peg
   Rhea 19456; KEGG R00258; MetaNetX MNXR95698

4. ATP:L-glutamate 1-phosphotransferase (G1PT)
   ATP + L-glutamate + proton <=> ADP + L-Glutamyl 1-phosphate  (cytosol)
   Genes: DRF63_RS06795 [WP_005612697.1] or APPSER1_RS06710

5. Glutamine Synthetase (GLNS), EC 6.3.1.2
   ATP + L-glutamate + Ammonium => ADP + L-glutamine + proton + hydrogenphosphate  (cytosol)
   Genes: 228399.5.2077_18.peg
   Rhea 16172; KEGG R00253; MetaNetX MNXR100024

6. glutamate dehydrogenase (NADP) (GLUDy), EC 1.4.1.4
   L-glutamate + Water + Nicotinamide adenine dinucleotide phosphate <=> 2-Oxoglutarate + proton + Nicotinamide adenine dinucleotide phosphate - reduced + Ammonium  (cytosol)
   Genes: 228399.5.468_8.peg
   MetaNetX MNXR82980

Genes: 228399.5.1158.peg, DRF63_RS06795, APPSER1_RS06710, 228399.5.2077_18.peg, 228399.5.468_8.peg, APPSER1_RS05580, 228399.5.1973.peg